382_genome (pavan-kumar-s/community_modelling): flavin biosynthesis II (archaea)
Organism: an organism or community that the file does not name
10 reactions and 9 genes.

reaction | equation | compartment | EC | gene rule | PMID
rxn00122_c0: ATP:FMN adenylyltransferase | ATP + FMN <-> PPi + FAD | cytosol | 2.7.7.2 | NODE_1_3308270_3309151 | -
rxn02475_c0: 2,5-Diamino-6-hydroxy-4-(5-phosphoribosylamino)-pyrimidine 2-aminohydrolase | H2O + H+ + 2,5-Diamino-6-(5'-phosphoribosylamino)-4-pyrimidineone -> NH3 + 5-Amino-6--5-phosphoribosylaminouracil | cytosol | 3.5.4.26 | NODE_1_3722624_3723652 | -
rxn05040_c0: D-ribulose 5-phosphate formate-lyase (L-3,4-dihydroxybutan-2-one 4-phosphate-forming) | D-Ribulose5-phosphate -> H+ + Formate + 3-4-dihydroxy-2-butanone4-phosphate | cytosol | 4.1.99.12 | NODE_1_1743424_1742786 | -
rxn03080_c0: 5-amino-6-(D-ribitylamino)uracil butanedionetransferase | 4--1-D-Ribitylamino-5-aminouracil + 3-4-dihydroxy-2-butanone4-phosphate <-> 2 H2O + Phosphate + H+ + 6-7-Dimethyl-8--1-D-ribityllumazine | cytosol | 2.5.1.78 | NODE_1_3723831_3724298 | -
rxn00048_c0: 6,7-Dimethyl-8-(1-D-ribityl)lumazine:6,7-dimethyl-8-(1-D-ribityl)lumazine 2,3-butanediyltransferase | H+ + 2 6-7-Dimethyl-8--1-D-ribityllumazine -> Riboflavin + 4--1-D-Ribitylamino-5-aminouracil | cytosol | 2.5.1.9 | NODE_1_231921_231283 | -
rxn05058_c0: GTP 8,9-hydrolase (phosphate-forming) | 3 H2O + GTP -> 2 Phosphate + 2 H+ + 2-Amino-5-formylamino-6-(5-phosphoribosylamino)pyrimidin-4(3H)-one | cytosol | 3.5.4.29 | NODE_1_778386_777721 or NODE_2_496295_495708 | -
rxn10504_c0: 2,5-diamino-6-(5-phospho-D-ribitylamino)pyrimidin-4(3H)-one:NAD+ 1'-oxidoreductase | H+ + NADH + 2,5-Diamino-6-(5'-phosphoribosylamino)-4-pyrimidineone <-> NAD + 2,5-diamino-6-ribitylamino-4(3H)-pyrimidinone 5'-phosphate | cytosol | 1.1.1.302 | - | -
rxn10505_c0: 2,5-diamino-6-(5-phospho-D-ribitylamino)pyrimidin-4(3H)-one:NADP+ 1'-oxidoreductase | H+ + NADPH + 2,5-Diamino-6-(5'-phosphoribosylamino)-4-pyrimidineone <-> NADP + 2,5-diamino-6-ribitylamino-4(3H)-pyrimidinone 5'-phosphate | cytosol | 1.1.1.302 | - | -
rxn10506_c0: 2,5-diamino-6-ribitylamino-4(3H)-pyrimidinone 5'-phosphate deaminase | H2O + H+ + 2,5-diamino-6-ribitylamino-4(3H)-pyrimidinone 5'-phosphate -> NH3 + 5-Amino-6--5-phosphoribitylaminouracil | cytosol | 3.5.4.26 | NODE_1_3722624_3723652 | -
rxn05039_c0: pyrimidine phosphatase | H2O + 5-Amino-6--5-phosphoribitylaminouracil -> Phosphate + 4--1-D-Ribitylamino-5-aminouracil | cytosol | 3.1.3.104 | NODE_3_103695_102883 or NODE_3_77593_76784 | -

Genes: NODE_1_231921_231283, NODE_1_3308270_3309151, NODE_1_3722624_3723652, NODE_1_3723831_3724298, NODE_3_103695_102883, NODE_3_77593_76784, NODE_1_1743424_1742786, NODE_1_778386_777721, NODE_2_496295_495708